AGORA2 Escherichia coli MP021017 3: Folate metabolism
Organism: Escherichia coli MP021017 3
29 reactions and 32 genes.

1. 4-amino-4-deoxychorismate synthase, EC 2.6.1.85
   chorismate + L-glutamine => 4-amino-4-deoxychorismate + L-glutamate  (cytosol)
   Genes: 1116059.3.2186_22.peg or 1116059.3.3977_21.peg

2. 4-aminobenzoate synthase, EC 4.1.3.38
   4-amino-4-deoxychorismate => 4-Aminobenzoate + proton + Pyruvate  (cytosol)
   Genes: 1116059.3.1335.peg

3. dihydropteroate synthase, EC 2.5.1.15
   2-Amino-4-hydroxy-6-hydroxymethyl-7,8-dihydropteridine + 4-Aminobenzoate => Dihydropteroate + Water  (cytosol)
   Genes: (ECMP0210173_RS19155 or WP_000764731.1) or WP_000445231.1

4. dihydrofolate synthase, EC 6.3.2.12
   ATP + Dihydropteroate + L-glutamate => ADP + 7,8-Dihydrofolate + proton + hydrogenphosphate  (cytosol)
   Genes: 1116059.3.2743_11_19.peg

5. dihydrofolate reductase, EC 1.5.1.3
   7,8-Dihydrofolate + Nicotinamide adenine dinucleotide phosphate <=> Folate + Nicotinamide adenine dinucleotide phosphate - reduced  (cytosol)
   Genes: ECMP0210173_RS09735 or (ECMP0210173_RS01580 or WP_000624375.1)

6. Dihydrofolate Reductase, EC 1.5.1.3
   7,8-Dihydrofolate + proton + Nicotinamide adenine dinucleotide phosphate - reduced <=> Nicotinamide adenine dinucleotide phosphate + 5,6,7,8-Tetrahydrofolate  (cytosol)
   Genes: 1116059.3.287_12.peg

7. 5-Formyltetrahydrofolate:L-glutamate N-formiminotransferase
   5-formyltetrahydrofolate(2-) + L-glutamate <=> proton + N-Formyl-L-glutamate + 5,6,7,8-Tetrahydrofolate  (cytosol)
   Genes: WP_001402578.1 or ECMP0210173_RS19685

8. TetrahydrofolateL-glutamate gamma-ligase (ADP-forming), EC 6.3.2.17
   ATP + L-glutamate + 5,6,7,8-Tetrahydrofolate => ADP + proton + hydrogenphosphate + Tetrahydrofolyl-[Glu](2)  (cytosol)
   Genes: 1116059.3.2743_11_19.peg

9. Glutamate formiminotransferase (EC 2.1.2.5) @ Glutamate formyltransferase
   5-Formiminotetrahydrofolate + L-glutamate <=> N-Formimidoyl-L-glutamate + proton + 5,6,7,8-Tetrahydrofolate  (cytosol)
   Genes: WP_001402578.1 or ECMP0210173_RS19685

10. Glycine Cleavage System, EC 2.1.2.10
   Glycine + Nicotinamide adenine dinucleotide + 5,6,7,8-Tetrahydrofolate => Carbon dioxide + 5,10-Methylenetetrahydrofolate + Nicotinamide adenine dinucleotide - reduced + Ammonium  (cytosol)
   Genes: ECMP0210173_RS14820 or WP_001028614.1

11. methylenetetrahydrofolate reductase NADPH2, EC 1.5.1.20
   5-Methyltetrahydrofolate + Nicotinamide adenine dinucleotide phosphate <=> 2 proton + 5,10-Methylenetetrahydrofolate + Nicotinamide adenine dinucleotide phosphate - reduced  (cytosol)
   Genes: ECMP0210173_RS23400 or WP_000007523.1

12. Methylenetetrahydrofolate Dehydrogenase (NADP), EC 1.5.1.5
   5,10-Methylenetetrahydrofolate + Nicotinamide adenine dinucleotide phosphate <=> 5,10-Methenyltetrahydrofolate + Nicotinamide adenine dinucleotide phosphate - reduced  (cytosol)
   Genes: ECMP0210173_RS03655 and ECMP0210173_RS03655

13. aminomethyltransferase
   5-formyltetrahydrofolate(2-) + proton <=> Water + 5,10-Methenyltetrahydrofolate  (cytosol)
   Genes: WP_001028614.1 or ECMP0210173_RS14820

14. Methenyltetrahydrofolate Cyclohydrolase, EC 3.5.4.9
   Water + 5,10-Methenyltetrahydrofolate <=> 10-Formyltetrahydrofolate + proton  (cytosol)
   Genes: ECMP0210173_RS03655 and ECMP0210173_RS03655

15. Folylpolyglutamate Synthetase (10Fthf), EC 6.3.2.17
   10-Formyltetrahydrofolate + ATP + 4 L-glutamate => 10-formyltetrahydrofolate-[Glu](5) + ADP + 3 Water + proton + hydrogenphosphate  (cytosol)
   Genes: ECMP0210173_RS13890 and ECMP0210173_RS13890

16. formyltetrahydrofolate deformylase, EC 3.5.1.10
   10-Formyltetrahydrofolate + Water => Formate + proton + 5,6,7,8-Tetrahydrofolate  (cytosol)
   Genes: WP_000555849.1 or ECMP0210173_RS07600

17. rxn03005
   N2-Formyl-N1-(5-phospho-D-ribosyl)glycinamide + 2 proton + 5,6,7,8-Tetrahydrofolate <=> N1-(5-Phospho-D-ribosyl)glycinamide + Water + 5,10-Methenyltetrahydrofolate  (cytosol)
   Genes: WP_001028614.1 or ECMP0210173_RS14820

18. dihydropteroate synthase, EC 2.5.1.15
   2-Amino-4-hydroxy-6-hydroxymethyl-7,8-dihydropteridine diphosphate + 4-Aminobenzoate => Dihydropteroate + Diphosphate  (cytosol)
   Genes: 1116059.3.3801.peg

19. alkaline phosphatase (Dihydroneopterin), EC 3.1.3.1
   7,8-dihydroneopterin 3-triphosphate(4-) + 3 Water => Dihydroneopterin + 2 proton + 3 hydrogenphosphate  (cytosol)
   Genes: ECMP0210173_RS02945 or WP_001408452.1

20. dihydroneopterin aldolase, EC 4.1.2.25
   Dihydroneopterin => 2-Amino-4-hydroxy-6-hydroxymethyl-7,8-dihydropteridine + glycolaldehyde  (cytosol)
   Genes: 1116059.3.3664_7.peg

21. 2-amino-4-hydroxy-6-hydroxymethyldihydropteridine diphosphokinase, EC 2.7.6.3
   2-Amino-4-hydroxy-6-hydroxymethyl-7,8-dihydropteridine + ATP => 2-Amino-4-hydroxy-6-hydroxymethyl-7,8-dihydropteridine diphosphate + AMP + proton  (cytosol)
   Genes: 1116059.3.385.peg

22. Meso-diaminopimelate D-dehydrogenase, EC 1.4.1.16
   meso-2,6-Diaminoheptanedioate + Water + Nicotinamide adenine dinucleotide phosphate <=> proton + L-2-Amino-6-oxopimelate + Nicotinamide adenine dinucleotide phosphate - reduced + Ammonium  (cytosol)
   Genes: 1116059.3.3399.peg

23. Dihydroneopterin triphosphate pyrophosphatase, EC 3.6.1.-
   7,8-dihydroneopterin 3-triphosphate(4-) + Water => Dihydroneopterin monophosphate + proton + Diphosphate  (cytosol)

24. Dihydroneopterin monophosphate dephosphorylase, EC 3.6.1.-
   Dihydroneopterin monophosphate + Water => Dihydroneopterin + hydrogenphosphate  (cytosol)

25. 5-Formethyltetrahydrofolate Cyclo-Ligase, EC 6.3.3.2
   5-formyltetrahydrofolate(2-) + ATP => ADP + 5,10-Methenyltetrahydrofolate + hydrogenphosphate  (cytosol)
   Genes: WP_001411107.1 or ECMP0210173_RS17640

26. GTP 7, 8-8, 9-Dihydrolase, EC 3.5.4.16
   GTP + Water => Formamidopyrimidine nucleoside triphosphate  (cytosol)
   Genes: ECMP0210173_RS13050 or (ECMP0210173_RS21915 or WP_001690205.1)

27. Formamidopyrimidine Nucleoside Triphosphate 7, 8-8, 9-Dihydrolase, EC 3.5.4.16
   Formamidopyrimidine nucleoside triphosphate + Water => 2,5-Diaminopyrimidine nucleoside triphosphate + Formate + proton  (cytosol)
   Genes: ECMP0210173_RS13050 or (ECMP0210173_RS21915 or WP_001690205.1)

28. GTP 7, 8-8, 9-Dihydrolase, EC 3.5.4.16
   2,5-Diaminopyrimidine nucleoside triphosphate => 2,5-Diamino-6-(5-triphosphoryl-3,4-trihydroxy-2-oxopentyl)- amino-4-oxopyrimidine  (cytosol)
   Genes: ECMP0210173_RS13050 or (WP_001690205.1 or ECMP0210173_RS21915)

29. 2-Amino-4-Hydroxy-6- (Erythro-1, 2, 3-Trihydroxypropyl) Dihydropteridine Triphosphate 7, 8-8, 9-Dihydrolase, EC 3.5.4.16
   7,8-dihydroneopterin 3-triphosphate(4-) + Water => 2,5-Diamino-6-(5-triphosphoryl-3,4-trihydroxy-2-oxopentyl)- amino-4-oxopyrimidine  (cytosol)
   Genes: ECMP0210173_RS13050 or (WP_001690205.1 or ECMP0210173_RS21915)